Cardiolipin Biosynthesis CL(14:0/18:0/22:5(4Z,7Z,10Z,13Z,16Z)/22:5(4Z,7Z,10Z,13Z,16Z)) (SMP0200752)

Organism: Homo sapiens
Category: Metabolite Pathway / Metabolic

Reactions among these elements
1. Dihydroxyacetone phosphate + NADH => Glycerol 3-phosphate + NAD; enzyme: Glycerol-3-phosphate dehydrogenase [NAD(+)], cytoplasmic (GPD1)
2. CDP-DG(14:0/18:0) + Glycerol 3-phosphate => PGP(14:0/18:0) + Cytidine monophosphate; enzyme: CDP-diacylglycerol--glycerol-3-phosphate 3-phosphatidyltransferase, mitochondrial
3. Tetradecanoyl-CoA  + Glycerol 3-phosphate => Coenzyme A + LysoPA(14:0/0:0); enzyme: Glycerol-3-phosphate acyltransferase (GPAM), glycerol-3-phosphate acyltransferase
4. LysoPA(14:0/0:0) + Stearoyl-CoA => Coenzyme A + PA(14:0/18:0); enzyme: 1-Acyl-sn-glycerol-3-phosphate acyltransferase epsilon

Proteins
Glycerol-3-phosphate dehydrogenase [NAD(+)], cytoplasmic (GPD1, P21695); 1-Acyl-sn-glycerol-3-phosphate acyltransferase epsilon (AGPAT5, Q9NUQ2); Phosphatidate cytidylyltransferase 2 (CDS2, O95674); CDP-diacylglycerol--glycerol-3-phosphate 3-phosphatidyltransferase, mitochondrial (PGS1, Q32NB8); Phosphatidylglycerophosphatase and protein-tyrosine phosphatase 1 (PTPMT1, Q8WUK0); Cardiolipin synthase (CRLS1, Q9UJA2); Glycerol-3-phosphate acyltransferase

Genes in the diagram
GPAM

Metabolites
CDP-DG(14:0/18:0); CDP-DG(22:5(4Z,7Z,10Z,13Z,16Z)/22:5(4Z,7Z,10Z,13Z,16Z)); Coenzyme A; Cytidine monophosphate; Cytidine triphosphate; Dihydroxyacetone phosphate; Glycerol 3-phosphate; Hydrogen Ion; LysoPA(14:0/0:0); NAD; NADH; PA(14:0/18:0); PG(16:0/16:0); PGP(14:0/18:0); Phosphate; Pyrophosphate; Stearoyl-CoA; Tetradecanoyl-CoA ; Water

Summary
Cardiolipin (CL) is an important component of the inner mitochondrial membrane where it constitutes about 20% of the total lipid composition. It is essential for the optimal function of numerous enzymes that are involved in mitochondrial energy metabolism (Wikipedia). Cardiolipin biosynthesis occurs mainly in the mitochondria, but there also exists an alternative synthesis route for CDP-diacylglycerol that takes place in the endoplasmic reticulum. This second route may supplement this pathway. All membrane-localized enzymes are coloured dark green in the image. First, dihydroxyacetone phosphate (or glycerone phosphate) from glycolysis is used by the cytosolic enzyme glycerol-3-phosphate dehydrogenase [NAD(+)] to synthesize sn-glycerol 3-phosphate. Second, the mitochondrial outer membrane enzyme glycerol-3-phosphate acyltransferase esterifies an acyl-group to the sn-1 position of sn-glycerol 3-phosphate to form 1-acyl-sn-glycerol 3-phosphate (lysophosphatidic acid or LPA). Third, the enzyme 1-acyl-sn-glycerol-3-phosphate acyltransferase converts LPA into phosphatidic acid (PA or 1,2-diacyl-sn-glycerol 3-phosphate) by esterifying an acyl-group to the sn-2 position of the glycerol backbone. PA is then transferred to the inner mitochondrial membrane to continue cardiolipin synthesis. Fourth, magnesium-dependent phosphatidate cytidylyltransferase catalyzes the conversion of PA into CDP-diacylglycerol. Fifth, CDP-diacylglycerol--glycerol-3-phosphate 3-phosphatidyltransferase synthesizes phosphatidylglycerophosphate (PGP). Sixth, phosphatidylglycerophosphatase and protein-tyrosine phosphatase dephosphorylates PGP to form phosphatidylglycerol (PG). Last, cardiolipin synthase catalyzes the synthesis of cardiolipin by transferring a phosphatidyl group from a second CDP-diacylglycerol to PG. It requires a divalent metal cation cofactor.

References
PMID 16678169, PMID 21173190, PMID 22409430, PMID 18238778, PMID 24549054, PMID 7772607, PMID 14702039, PMID 17974005